One subsystem of Path2Models BMID000000140534, a genome-scale metabolic model of Bacillus selenitireducens (strain ATCC 700615 / DSM 15326 / MLS10): 2 reactions and 2 genes.
The model assigns no subsystems; reactions are grouped by the KEGG pathway of their KEGG reaction, so a group may be only a fragment of its pathway. Arrows are two-way because the pipeline did not curate directions.

reaction | equation | compartment | EC | gene rule | PMID
L-tyrosine:2-oxoglutarate aminotransferase | 2-oxoglutarate + L-tyrosine zwitterion <-> 3-(4-hydroxyphenyl)pyruvate + L-glutamate | intracellular | 2.6.1.1, 2.6.1.5, 2.6.1.57, 2.6.1.9 | Bsel_2096 or Bsel_2121 | -
L-Tyrosine:oxygen oxidoreductase (deaminating) | H(+) + H2O + dioxygen + L-tyrosine zwitterion <-> H(+) + NH4(+) + 3-(4-hydroxyphenyl)pyruvate + hydrogen peroxide | intracellular | 1.4.3.2 | Bsel_2096 or Bsel_2121 | -

Genes: Bsel_2096, Bsel_2121

Subsystem: Isoquinoline alkaloid biosynthesis